One subsystem of EMBL GEMs Bacillus amyloliquefaciens DSM 7, a genome-scale metabolic model of Bacillus amyloliquefaciens DSM 7: 5 reactions and 15 genes.
The model file names no subsystems; reactions are grouped by the subsystem or pathway that their identifiers have in BiGG, VMH, KEGG or MetaCyc, so a group may be only a fragment of its pathway.

1. FMN reductase  NADPH dependent
   FMN + H+ + Nicotinamide adenine dinucleotide phosphate - reduced → Nicotinamide adenine dinucleotide phosphate + Flavin mononucleotide reduced  (cytosol)
   Genes: WP_014471208.1

2. Menaquinol oxidase  71 protons
   2 H+ [cytosol] + 0.5 O2 [cytosol] + Menaquinol 7 [cytosol] → H2O [cytosol] + 2 H+ [extracellular space] + Menaquinone 7 [cytosol]
   Genes: (WP_013353282.1 and WP_014470851.1) or (WP_013354089.1 and WP_013354090.1)

3. NADH dehydrogenase  Menaquinone 7  no proton
   H+ + Nicotinamide adenine dinucleotide - reduced + Menaquinone 7 → Nicotinamide adenine dinucleotide + Menaquinol 7  (cytosol)
   Genes: WP_013351920.1 or WP_013353433.1 or WP_013353448.1

4. Menauinol oxidase  72 protons
   4 H+ [cytosol] + 0.5 O2 [cytosol] + Menaquinol 7 [cytosol] → H2O [cytosol] + 4 H+ [extracellular space] + Menaquinone 7 [cytosol]
   Genes: WP_013354029.1 and WP_013354030.1 and WP_013354031.1 and WP_013354032.1

5. Nitrate reductase
   2 H+ [cytosol] + Nitrate [cytosol] + Menaquinol 7 [cytosol] → H2O [cytosol] + Nitrite [cytosol] + 2 H+ [extracellular space] + Menaquinone 7 [cytosol]
   Genes: WP_013353943.1 and WP_013353944.1 and WP_013353945.1

Genes: WP_013353282.1, WP_014470851.1, WP_013354089.1, WP_013354090.1, WP_013354029.1, WP_013354030.1, WP_013354031.1, WP_013354032.1, WP_014471208.1, WP_013351920.1, WP_013353433.1, WP_013353448.1, WP_013353943.1, WP_013353944.1, WP_013353945.1

Subsystem: Membrane bioenergetics